# Metabolic pathways - Halothiobacillus neapolitanus (part 5 of 6)
KEGG pathway hna01100
Organism: Halothiobacillus neapolitanus (Prokaryotes > Bacteria > other Gammaproteobacteria > Halothiobacillus)
Projected from a reference pathway through KEGG orthologs, so not all of it need apply to this organism.

Further reactions:
* Phenylpyruvate <=> L-Phenylalanine. L-Phenylalanine + 2-Oxoglutarate <=> Phenylpyruvate + L-Glutamate (R00694, EC 2.6.1.1, 2.6.1.9). Catalysed by aspartate aminotransferase: Hneap_0353; histidinol-phosphate aminotransferase: Hneap_0768, Hneap_1335.
* Prephenate <=> 3-(4-Hydroxyphenyl)pyruvate. Prephenate + NAD+ <=> 3-(4-Hydroxyphenyl)pyruvate + CO2 + NADH + H+ (R01728, EC 1.3.1.12). Catalysed by prephenate dehydrogenase: Hneap_1334.
* alpha-D-Glucose 6-phosphate <=> D-Glucose 1-phosphate. D-Glucose 1-phosphate <=> alpha-D-Glucose 6-phosphate (R00959, EC 5.4.2.2). Catalysed by phosphoglucomutase: Hneap_1298; phosphomannomutase / phosphoglucomutase: Hneap_0489.
* N,N'-Diacetyllegionaminate <=> CMP-N,N'-diacetyllegionaminate. CTP + N,N'-Diacetyllegionaminate <=> CMP-N,N'-diacetyllegionaminate + Diphosphate (R10182, EC 2.7.7.82). Catalysed by CMP-N,N'-diacetyllegionaminic acid synthase: Hneap_0634.
* Thiosulfate <=> Tetrathionate. 2 Thiosulfate + 2 Ferricytochrome c <=> Tetrathionate + 2 Ferrocytochrome c (R00029, EC 1.8.2.2). Catalysed by thiosulfate dehydrogenase: Hneap_1476.
* UDP-N-acetyl-alpha-D-glucosamine <=> UDP-N-acetyl-D-mannosamine (R00420, EC 5.1.3.14). Catalysed by UDP-N-acetylglucosamine 2-epimerase (non-hydrolysing): Hneap_0630.
* Ubiquinone + NADH + H+ => Ubiquinol + NAD+. Ubiquinone + NADH + H+ + 4 H+ <=> Ubiquinol + NAD+ + 4 H+ (R11945, EC 7.1.1.2). Catalysed by NADH-quinone oxidoreductase subunit A: Hneap_1964; NADH-quinone oxidoreductase subunit B: Hneap_1963; NADH-quinone oxidoreductase subunit C: Hneap_1962; NADH-quinone oxidoreductase subunit D: Hneap_1961; NADH-quinone oxidoreductase subunit E: Hneap_1960; NADH-quinone oxidoreductase subunit F: Hneap_1959; NADH-quinone oxidoreductase subunit G: Hneap_1958; NADH-quinone oxidoreductase subunit H: Hneap_1957; NADH-quinone oxidoreductase subunit I: Hneap_1956; NADH-quinone oxidoreductase subunit J: Hneap_1955; NADH-quinone oxidoreductase subunit K: Hneap_1954; NADH-quinone oxidoreductase subunit L: Hneap_1953; NADH-quinone oxidoreductase subunit M: Hneap_1952; NADH-quinone oxidoreductase subunit N: Hneap_1951.
* D-Ribose 5-phosphate <=> 5-Phospho-alpha-D-ribose 1-diphosphate. ATP + D-Ribose 5-phosphate <=> AMP + 5-Phospho-alpha-D-ribose 1-diphosphate (R01049, EC 2.7.6.1). Catalysed by ribose-phosphate pyrophosphokinase: Hneap_1168.
* Thiosulfate <=> Sulfate. Thiosulfate + 5 H2O + 8 Ferricytochrome c <=> 2 Sulfate + 8 Ferrocytochrome c + 10 H+ (R10151). Catalysed by L-cysteine S-thiosulfotransferase: Hneap_1908; L-cysteine S-thiosulfotransferase: Hneap_1907; S-sulfosulfanyl-L-cysteine sulfohydrolase: Hneap_1916; sulfane dehydrogenase subunit SoxC: Hneap_0587; sulfur-oxidizing protein SoxY: Hneap_2072; sulfur-oxidizing protein SoxZ: Hneap_2073; S-disulfanyl-L-cysteine oxidoreductase SoxD: Hneap_0586.
* Hydrogen sulfide <=> Sulfur. Hydrogen sulfide + 2 Ferricytochrome c <=> Sulfur + 2 Ferrocytochrome c + 2 H+ (R09499, EC 1.8.2.3). Catalysed by sulfide dehydrogenase [flavocytochrome c] flavoprotein chain: Hneap_1845; cytochrome subunit of sulfide dehydrogenase: Hneap_1844.
* 2-Oxoadipate <=> Glutaryl-CoA. 2-Oxoadipate + CoA + NAD+ <=> Glutaryl-CoA + CO2 + NADH + H+ (R01933, EC 1.2.1.-). Catalysed by dihydrolipoyl dehydrogenase: Hneap_1554.
* Malonyl-[acyl-carrier protein] + Hexadecanoyl-[acp] <=> 3-Oxostearoyl-[acp]. Hexadecanoyl-[acp] + Malonyl-[acyl-carrier protein] <=> 3-Oxostearoyl-[acp] + Acyl-carrier protein + CO2 (R07762, EC 2.3.1.179, 2.3.1.41). Catalysed by 3-oxoacyl-[acyl-carrier-protein] synthase I: Hneap_0983, Hneap_2239; 3-oxoacyl-[acyl-carrier-protein] synthase II: Hneap_0062, Hneap_1922.
* 3-Oxostearoyl-[acp] <=> (3R)-3-Hydroxyoctadecanoyl-[acyl-carrier protein]. 3-Oxostearoyl-[acp] + NADPH + H+ <=> (3R)-3-Hydroxyoctadecanoyl-[acyl-carrier protein] + NADP+ (R07763, EC 1.1.1.100). Catalysed by 3-oxoacyl-[acyl-carrier protein] reductase: Hneap_1924, Hneap_2241.
* (3R)-3-Hydroxyoctadecanoyl-[acyl-carrier protein] <=> (2E)-Octadecenoyl-[acp]. (3R)-3-Hydroxyoctadecanoyl-[acyl-carrier protein] <=> (2E)-Octadecenoyl-[acp] + H2O (R07764, EC 2.3.1.-, 4.2.1.-). Catalysed by 3-hydroxyacyl-[acyl-carrier-protein] dehydratase: Hneap_1443.
* (2E)-Octadecenoyl-[acp] <=> Octadecanoyl-[acyl-carrier protein]. (2E)-Octadecenoyl-[acp] + NADH + H+ <=> Octadecanoyl-[acyl-carrier protein] + NAD+ (R07765, EC 1.3.1.9). Catalysed by enoyl-[acyl-carrier protein] reductase I: Hneap_0392.
* CoA <=> Acyl-carrier protein. CoA + Apo-[acyl-carrier protein] <=> Adenosine 3',5'-bisphosphate + Acyl-carrier protein (R01625, EC 2.7.8.7). Catalysed by holo-[acyl-carrier protein] synthase: Hneap_1384; enterobactin synthetase component D / holo-[acyl-carrier protein] synthase: Hneap_0962.
* 3-Oxopropanoate <=> beta-Alanine. L-Alanine + 3-Oxopropanoate <=> Pyruvate + beta-Alanine (R00907, EC 2.6.1.18). Catalysed by beta-alanine--pyruvate transaminase: Hneap_2367.
* 3-Oxopropanoate <=> beta-Alanine. beta-Alanine + 2-Oxoglutarate <=> 3-Oxopropanoate + L-Glutamate (R00908, EC 2.6.1.19). Catalysed by 4-aminobutyrate aminotransferase: Hneap_2371.
* L-Glutamate <=> L-Glutamine. L-Glutamine + H2O <=> L-Glutamate + Ammonia (R00256, EC 6.3.5.5). Catalysed by carbamoyl-phosphate synthase large subunit: Hneap_1562; carbamoyl-phosphate synthase small subunit: Hneap_1563.
* L-Glutamate <=> D-Glutamate (R00260, EC 5.1.1.3). Catalysed by glutamate racemase: Hneap_0073, Hneap_2265.
* 2-Oxoglutarate <=> L-Glutamate. 2 L-Glutamate + NADP+ <=> L-Glutamine + 2-Oxoglutarate + NADPH + H+ (R00114, EC 1.4.1.13). Catalysed by glutamate synthase (NADPH) large chain: Hneap_2284; glutamate synthase (NADPH) small chain: Hneap_1933.
* (4R)-4-Hydroxy-2-oxoglutarate <=> L-erythro-4-Hydroxyglutamate. L-erythro-4-Hydroxyglutamate + 2-Oxoglutarate <=> (4R)-4-Hydroxy-2-oxoglutarate + L-Glutamate (R05052, EC 2.6.1.1). Catalysed by aspartate aminotransferase: Hneap_0353.
* (4R)-4-Hydroxy-2-oxoglutarate <=> L-erythro-4-Hydroxyglutamate. D-Aspartate + (4R)-4-Hydroxy-2-oxoglutarate <=> Oxaloacetate + L-erythro-4-Hydroxyglutamate (R05053, EC 2.6.1.21). Catalysed by D-alanine transaminase: Hneap_1266.
* Glyoxylate <=> Glycolate. Glycolate + Acceptor <=> Glyoxylate + Reduced acceptor (R00476, EC 1.1.99.14). Catalysed by glycolate dehydrogenase iron-sulfur subunit: Hneap_2045.
* Acetate <=> Acetyl adenylate. ATP + Acetate <=> Diphosphate + Acetyl adenylate (R00316, EC 6.2.1.1). Catalysed by acetyl-CoA synthetase: Hneap_2041.
* Acetyl adenylate <=> Acetyl-CoA. Acetyl adenylate + CoA <=> AMP + Acetyl-CoA (R00236, EC 6.2.1.1). Catalysed by acetyl-CoA synthetase: Hneap_2041.
* Pyruvate <=> Acetyl-CoA. Pyruvate + CoA + NAD+ <=> Acetyl-CoA + CO2 + NADH + H+ (R00209, EC 1.2.1.104). Catalysed by pyruvate dehydrogenase E1 component: Hneap_1552; dihydrolipoyl dehydrogenase: Hneap_1554; pyruvate dehydrogenase E2 component (dihydrolipoyllysine-residue acetyltransferase): Hneap_1553.
* Pyruvate <=> (R)-Lactate. (R)-Lactate + NAD+ <=> Pyruvate + NADH + H+ (R00704, EC 1.1.1.28). Catalysed by D-lactate dehydrogenase: Hneap_0071, Hneap_2252.
* Pyruvate <=> L-Cysteine. L-Cysteine + H2O <=> Hydrogen sulfide + Pyruvate + Ammonia (R00782, EC 4.4.1.13). Catalysed by cysteine-S-conjugate beta-lyase: Hneap_1077.
* L-Cystine <=> Thiocysteine. L-Cystine + H2O <=> Pyruvate + Ammonia + Thiocysteine (R02408, EC 4.4.1.13). Catalysed by cysteine-S-conjugate beta-lyase: Hneap_1077.
* L-Cysteate <=> 3-Sulfopyruvate. L-Cysteate + 2-Oxoglutarate <=> 3-Sulfopyruvate + L-Glutamate (R02433, EC 2.6.1.1). Catalysed by aspartate aminotransferase: Hneap_0353.
* Pyruvate <=> D-Alanine. D-Alanine + 2-Oxoglutarate <=> Pyruvate + D-Glutamate (R01148, EC 2.6.1.21). Catalysed by D-alanine transaminase: Hneap_1266.
* D-Alanine <=> D-Alanyl-D-alanine. ATP + 2 D-Alanine <=> ADP + Orthophosphate + D-Alanyl-D-alanine (R01150, EC 6.3.2.4). Catalysed by D-alanine-D-alanine ligase: Hneap_0452.
* Pyruvate <=> D-Alanine. D-Amino acid + Pyruvate <=> 2-Oxo acid + D-Alanine (R01344, EC 2.6.1.21). Catalysed by D-alanine transaminase: Hneap_1266.
* Pyruvate <=> Mercaptopyruvate. Mercaptopyruvate + Thioredoxin <=> Hydrogen sulfide + Pyruvate + Thioredoxin disulfide (R03105, EC 2.8.1.2). Catalysed by thiosulfate/3-mercaptopyruvate sulfurtransferase: Hneap_0198, Hneap_0560, Hneap_1565, Hneap_2209.
* 3-Sulfinylpyruvate <=> 3-Sulfino-L-alanine. 3-Sulfino-L-alanine + 2-Oxoglutarate <=> 3-Sulfinylpyruvate + L-Glutamate (R02619, EC 2.6.1.1). Catalysed by aspartate aminotransferase: Hneap_0353.
* Mercaptopyruvate <=> L-Cysteine. L-Cysteine + 2-Oxoglutarate <=> Mercaptopyruvate + Glutamate (R00896, EC 2.6.1.1). Catalysed by aspartate aminotransferase: Hneap_0353.
* Phosphoenolpyruvate <=> Pyruvate. Nucleoside triphosphate + Pyruvate <=> NDP + Phosphoenolpyruvate (R02320, EC 2.7.1.40). Catalysed by pyruvate kinase: Hneap_0406.
* Oxaloacetate <=> L-Aspartate. L-Aspartate + H2O + Oxygen <=> Oxaloacetate + Ammonia + Hydrogen peroxide (R00357, EC 1.4.3.16). Catalysed by L-aspartate oxidase: Hneap_0700.
* 2-Oxoglutarate <=> Succinyl-CoA. 2-Oxoglutarate + CoA + NAD+ <=> Succinyl-CoA + CO2 + NADH + H+ (R08549, EC 1.2.1.105). Catalysed by dihydrolipoyl dehydrogenase: Hneap_1554.
* Long-chain acyl-[acyl-carrier protein] <=> 5'-Methylthioadenosine. Acyl-[acyl-carrier protein] + S-Adenosyl-L-methionine <=> Acyl-carrier protein + 5'-Methylthioadenosine + N-Acyl-L-homoserine lactone (R08940, EC 2.3.1.184). Catalysed by acyl homoserine lactone synthase: Hneap_0965.
* 5'-S-Methyl-5'-thioinosine <=> S-Methyl-5-thio-D-ribose 1-phosphate. 5'-S-Methyl-5'-thioinosine + Orthophosphate <=> Hypoxanthine + S-Methyl-5-thio-D-ribose 1-phosphate (R09668, EC 2.4.2.44). Catalysed by 5'-methylthioinosine phosphorylase: Hneap_1396.
* (S)-3-Hydroxyisobutyrate <=> (S)-Methylmalonate semialdehyde. (S)-3-Hydroxyisobutyrate + NAD+ <=> (S)-Methylmalonate semialdehyde + NADH + H+ (R05066, EC 1.1.1.31). Catalysed by 3-hydroxyisobutyrate dehydrogenase: Hneap_0051.
* (S)-Methylmalonate semialdehyde <=> Propanoyl-CoA. (S)-Methylmalonate semialdehyde + CoA + NAD+ <=> Propanoyl-CoA + CO2 + NADH + H+ (R00935, EC 1.2.1.27). Catalysed by malonate-semialdehyde dehydrogenase (acetylating) / methylmalonate-semialdehyde dehydrogenase: Hneap_2368.
* (S)-Methylmalonate semialdehyde <=> L-3-Aminoisobutanoate. L-Alanine + (S)-Methylmalonate semialdehyde <=> Pyruvate + L-3-Aminoisobutanoate (R04187, EC 2.6.1.18). Catalysed by beta-alanine--pyruvate transaminase: Hneap_2367.
* (9Z,12Z,15Z)-Octadecatrienoic acid <=> Phosphatidylcholine. Phosphatidylcholine + H2O <=> 1-Acyl-sn-glycero-3-phosphocholine + (9Z,12Z,15Z)-Octadecatrienoic acid (R07859, EC 3.1.1.4). Catalysed by phospholipase A1/A2: Hneap_1437.
* Phosphatidylcholine <=> Phosphatidate. Phosphatidylcholine + H2O <=> Phosphatidate + Choline (R01310, EC 3.1.4.4). Catalysed by phospholipase D1/2: Hneap_2217.
* (9Z,12Z,15Z)-Octadecatrienoic acid <=> Phosphatidylcholine. Phosphatidylcholine + H2O <=> 2-Acyl-sn-glycero-3-phosphocholine + (9Z,12Z,15Z)-Octadecatrienoic acid (R07860, EC 3.1.1.32). Catalysed by phospholipase A1/A2: Hneap_1437.
* D-Phenylalanine <=> Phenylpyruvate. D-Phenylalanine + H2O + Quinone <=> Phenylpyruvate + Ammonia + Hydroquinone (R01374, EC 1.4.5.1). Catalysed by D-amino-acid dehydrogenase: Hneap_2389.
* D-Phenylalanine <=> Phenylpyruvate. D-Phenylalanine + 2-Oxoglutarate <=> Phenylpyruvate + D-Glutamate (R01582, EC 2.6.1.21). Catalysed by D-alanine transaminase: Hneap_1266.
* 2-Phenylacetamide <=> Phenylacetic acid. 2-Phenylacetamide + H2O <=> Phenylacetic acid + Ammonia (R02540, EC 3.5.1.4). Catalysed by amidase: Hneap_0862, Hneap_1592.
* L-Phenylalanine <=> 2-Phenylacetamide. L-Phenylalanine + Oxygen <=> 2-Phenylacetamide + CO2 (R00698, EC 1.11.1.21). Catalysed by catalase-peroxidase: Hneap_2177.
* 4-Coumaryl alcohol <=> p-Hydroxyphenyl lignin (R04007, EC 1.11.1.21). Catalysed by catalase-peroxidase: Hneap_2177.
* Coniferyl alcohol <=> Guaiacyl lignin (R02596, EC 1.11.1.21). Catalysed by catalase-peroxidase: Hneap_2177.
* Sinapyl alcohol <=> Syringyl lignin (R03919, EC 1.11.1.21). Catalysed by catalase-peroxidase: Hneap_2177.
* Itaconate <=> Itaconyl-CoA. ATP + Itaconate + CoA <=> ADP + Orthophosphate + Itaconyl-CoA (R02404, EC 6.2.1.5). Catalysed by succinyl-CoA synthetase alpha subunit: Hneap_1989; succinyl-CoA synthetase beta subunit: Hneap_1988.
* D-Fructose 6-phosphate <=> D-Fructose 1,6-bisphosphate. Diphosphate + D-Fructose 6-phosphate <=> Orthophosphate + D-Fructose 1,6-bisphosphate (R00764, EC 2.7.1.90). Catalysed by ATP-dependent phosphofructokinase / diphosphate-dependent phosphofructokinase: Hneap_1858.
* GTP <=> Guanosine 3'-diphosphate 5'-triphosphate. ATP + GTP <=> AMP + Guanosine 3'-diphosphate 5'-triphosphate (R00429, EC 2.7.6.5). Catalysed by GTP pyrophosphokinase: Hneap_0804; GTP diphosphokinase / guanosine-3',5'-bis(diphosphate) 3'-diphosphatase: Hneap_0033.
* Guanosine 3'-diphosphate 5'-triphosphate <=> Guanosine 3',5'-bis(diphosphate). Guanosine 3'-diphosphate 5'-triphosphate + H2O <=> Guanosine 3',5'-bis(diphosphate) + Orthophosphate (R03409, EC 3.6.1.11, 3.6.1.40). Catalysed by exopolyphosphatase / guanosine-5'-triphosphate,3'-diphosphate pyrophosphatase: Hneap_0404.
* Guanosine 3',5'-bis(diphosphate) <=> GDP. Guanosine 3',5'-bis(diphosphate) + H2O <=> GDP + Diphosphate (R00336, EC 3.1.7.2). Catalysed by GTP diphosphokinase / guanosine-3',5'-bis(diphosphate) 3'-diphosphatase: Hneap_0033.
* GDP <=> GTP. GTP + Pyruvate <=> GDP + Phosphoenolpyruvate (R00430, EC 2.7.1.40). Catalysed by pyruvate kinase: Hneap_0406.
* GTP <=> 3',5'-Cyclic GMP. GTP <=> 3',5'-Cyclic GMP + Diphosphate (R00434, EC 4.6.1.1). Catalysed by adenylate cyclase: Hneap_1805.
* 3',5'-Cyclic GMP <=> GMP. 3',5'-Cyclic GMP + H2O <=> GMP (R01234, EC 3.1.4.17). Catalysed by 3',5'-cyclic-nucleotide phosphodiesterase: Hneap_1086.
* Guanine <=> GMP. GMP + Diphosphate <=> Guanine + 5-Phospho-alpha-D-ribose 1-diphosphate (R01229, EC 2.4.2.8). Catalysed by hypoxanthine phosphoribosyltransferase: Hneap_1397.
* Xanthine <=> Xanthosine 5'-phosphate. Xanthosine 5'-phosphate + Diphosphate <=> Xanthine + 5-Phospho-alpha-D-ribose 1-diphosphate (R02142, EC 2.4.2.8). Catalysed by hypoxanthine phosphoribosyltransferase: Hneap_1397.
* Xanthosine 5'-phosphate <=> Xanthosine. Xanthosine 5'-phosphate + H2O <=> Xanthosine + Orthophosphate (R02719, EC 3.1.3.5). Catalysed by 5'/3'-nucleotidase: Hneap_0546.
* Xanthosine <=> Xanthine. Xanthosine + Orthophosphate <=> Xanthine + alpha-D-Ribose 1-phosphate (R02297, EC 2.4.2.1). Catalysed by purine/pyrimidine-nucleoside phosphorylase: Hneap_0400.
* dGTP <=> dGMP. dGTP + H2O <=> dGMP + Diphosphate (R01855, EC 3.6.1.-). Catalysed by XTP/dITP diphosphohydrolase: Hneap_2321.
* dGTP <=> Deoxyguanosine. dGTP + H2O <=> Deoxyguanosine + Triphosphate (R01856, EC 3.1.5.1). Catalysed by dGTPase: Hneap_0050.
* Deoxyguanosine <=> dGMP. dGMP + H2O <=> Deoxyguanosine + Orthophosphate (R01968, EC 3.1.3.5, 3.1.3.89). Catalysed by 5'/3'-nucleotidase: Hneap_0546; 5'-deoxynucleotidase: Hneap_0049.
* Dihydrofolate <=> Folate. Dihydrofolate + NAD+ <=> Folate + NADH + H+ (R02235, EC 1.5.1.3). Catalysed by dihydrofolate reductase: Hneap_0899; dihydrofolate reductase (trimethoprim resistance protein): Hneap_1653.
* Folate <=> Tetrahydrofolate. Tetrahydrofolate + 2 NAD+ <=> Folate + 2 NADH + 2 H+ (R00937, EC 1.5.1.3). Catalysed by dihydrofolate reductase: Hneap_0899; dihydrofolate reductase (trimethoprim resistance protein): Hneap_1653.
* Folinic acid <=> 5,10-Methenyltetrahydrofolate. ATP + Folinic acid + H+ <=> ADP + Orthophosphate + 5,10-Methenyltetrahydrofolate (R02301, EC 6.3.3.2). Catalysed by 5-formyltetrahydrofolate cyclo-ligase: Hneap_0698.
* Tetrahydrofolate <=> 10-Formyltetrahydrofolate. L-Methionyl-tRNA + 10-Formyltetrahydrofolate <=> Tetrahydrofolate + N-Formylmethionyl-tRNA (R03940, EC 2.1.2.9). Catalysed by methionyl-tRNA formyltransferase: Hneap_2084.
* Tetrahydrofolate <=> 5,10-Methenyltetrahydrofolate. 5'-Phosphoribosylglycinamide + 5,10-Methenyltetrahydrofolate + H2O <=> 5'-Phosphoribosyl-N-formylglycinamide + Tetrahydrofolate (R04326, EC 2.1.2.2). Catalysed by phosphoribosylglycinamide formyltransferase 1: Hneap_1284.
* Folate <=> Tetrahydrofolate. Tetrahydrofolate + 2 NADP+ <=> Folate + 2 NADPH + 2 H+ (R00940, EC 1.5.1.3). Catalysed by dihydrofolate reductase: Hneap_0899; dihydrofolate reductase (trimethoprim resistance protein): Hneap_1653.
* Dihydrofolate <=> Folate. Dihydrofolate + NADP+ <=> Folate + NADPH + H+ (R02236, EC 1.5.1.3). Catalysed by dihydrofolate reductase: Hneap_0899; dihydrofolate reductase (trimethoprim resistance protein): Hneap_1653.
* Thiosulfate <=> Sulfite. Thiosulfate + Cyanide ion <=> Sulfite + Thiocyanate (R01931, EC 2.8.1.1). Catalysed by thiosulfate/3-mercaptopyruvate sulfurtransferase: Hneap_0198, Hneap_0560, Hneap_1565, Hneap_2209.
* P1,P4-Bis(5'-adenosyl)tetraphosphate <=> ADP. P1,P4-Bis(5'-adenosyl)tetraphosphate + H2O <=> 2 ADP (R00125, EC 3.6.1.41). Catalysed by bis(5'-nucleosyl)-tetraphosphatase (symmetrical): Hneap_1281.
* Adenosine <=> Adenine. Adenosine + Orthophosphate <=> Adenine + alpha-D-Ribose 1-phosphate (R01561, EC 2.4.2.1). Catalysed by purine-nucleoside/S-methyl-5'-thioadenosine phosphorylase / adenosine deaminase: Hneap_2033; purine/pyrimidine-nucleoside phosphorylase: Hneap_0400.
* AMP <=> Adenine. AMP + Diphosphate <=> Adenine + 5-Phospho-alpha-D-ribose 1-diphosphate (R00190, EC 2.4.2.7). Catalysed by adenine phosphoribosyltransferase: Hneap_0544.
* ATP <=> 3',5'-Cyclic AMP. ATP <=> 3',5'-Cyclic AMP + Diphosphate (R00089, EC 4.6.1.1). Catalysed by adenylate cyclase: Hneap_1805.
* 3',5'-Cyclic AMP <=> AMP. 3',5'-Cyclic AMP + H2O <=> AMP (R00191, EC 3.1.4.17). Catalysed by 3',5'-cyclic-nucleotide phosphodiesterase: Hneap_1086.
* dATP <=> dADP. dATP + Pyruvate <=> dADP + Phosphoenolpyruvate (R01138, EC 2.7.1.40). Catalysed by pyruvate kinase: Hneap_0406.
* dADP <=> dAMP. ATP + dAMP <=> ADP + dADP (R01547, EC 2.7.4.3). Catalysed by adenylate kinase: Hneap_1273.
* dAMP <=> Deoxyadenosine. dAMP + H2O <=> Deoxyadenosine + Orthophosphate (R02088, EC 3.1.3.5, 3.1.3.89). Catalysed by 5'/3'-nucleotidase: Hneap_0546; 5'-deoxynucleotidase: Hneap_0049.
* Sulfur <=> Hydrogen sulfide. 4 Sulfur + 4 H2O + Oxygen <=> 2 Hydrogen sulfide + 2 Sulfite (R07365, EC 1.13.11.55). Catalysed by sulfur oxygenase/reductase: Hneap_1222.
* Cob(I)yrinate a,c diamide <=> Adenosyl cobyrinate a,c diamide. Cob(I)yrinate a,c diamide + ATP <=> Adenosyl cobyrinate a,c diamide + Triphosphate (R05220, EC 2.5.1.17). Catalysed by cob(I)alamin adenosyltransferase: Hneap_1076.
* 1-(5'-Phosphoribosyl)-5-amino-4-imidazolecarboxamide <=> 5-Amino-4-imidazolecarboxyamide. 1-(5'-Phosphoribosyl)-5-amino-4-imidazolecarboxamide + Diphosphate <=> 5-Amino-4-imidazolecarboxyamide + 5-Phospho-alpha-D-ribose 1-diphosphate (R04378, EC 2.4.2.7). Catalysed by adenine phosphoribosyltransferase: Hneap_0544.
* Hypoxanthine <=> Adenine. Adenine + H2O <=> Hypoxanthine + Ammonia (R01244, EC 3.5.4.2). Catalysed by adenine deaminase: Hneap_0868.
* IMP <=> Hypoxanthine. IMP + Diphosphate <=> Hypoxanthine + 5-Phospho-alpha-D-ribose 1-diphosphate (R01132, EC 2.4.2.8). Catalysed by hypoxanthine phosphoribosyltransferase: Hneap_1397.
* Dimethylallyl diphosphate <=> tRNA containing 6-isopentenyladenosine. Dimethylallyl diphosphate + tRNA adenine <=> Diphosphate + tRNA containing 6-isopentenyladenosine (R01122, EC 2.5.1.75). Catalysed by tRNA dimethylallyltransferase: Hneap_2014.
* D-Fructose <=> D-Fructose 6-phosphate. ATP + D-Fructose <=> ADP + D-Fructose 6-phosphate (R00760, EC 2.7.1.4). Catalysed by fructokinase: Hneap_0426.
* D-Fructose <=> D-Fructose 1-phosphate. ATP + D-Fructose <=> ADP + D-Fructose 1-phosphate (R00866, EC 2.7.1.3). Catalysed by ketohexokinase: Hneap_0029.
* D-Fructose 1-phosphate <=> Glycerone phosphate. D-Fructose 1-phosphate <=> Glycerone phosphate + D-Glyceraldehyde (R02568, EC 4.1.2.13). Catalysed by fructose-bisphosphate aldolase, class II: Hneap_0405.
* D-Mannose <=> D-Mannose 6-phosphate. Protein N(pi)-phospho-L-histidine + D-Mannose <=> Protein histidine + D-Mannose 6-phosphate (R02630, EC 2.7.1.191). Catalysed by mannose PTS system EIIA component: Hneap_0745.
* beta-D-Glucose <=> beta-D-Glucose 6-phosphate. ATP + beta-D-Glucose <=> ADP + beta-D-Glucose 6-phosphate (R01600, EC 2.7.1.2). Catalysed by glucokinase: Hneap_1241.
* CTP <=> CMP. CTP + H2O <=> CMP + Diphosphate (R00515, EC 3.6.1.-). Catalysed by nucleoside triphosphate pyrophosphatase: Hneap_1737.
* CMP <=> Cytidine. CMP + H2O <=> Cytidine + Orthophosphate (R00511, EC 3.1.3.5). Catalysed by 5'/3'-nucleotidase: Hneap_0546.
* Uracil <=> Cytosine. Cytosine + H2O <=> Uracil + Ammonia (R00974, EC 3.5.4.1). Catalysed by cytosine/creatinine deaminase: Hneap_0844.
* Cytidine <=> Cytosine. Cytidine + Orthophosphate <=> Cytosine + alpha-D-Ribose 1-phosphate (R02296, EC 2.4.2.2). Catalysed by purine/pyrimidine-nucleoside phosphorylase: Hneap_0400.
* CDP <=> CMP. ATP + CMP <=> ADP + CDP (R00512, EC 2.7.4.25). Catalysed by CMP/dCMP kinase: Hneap_1332.
* dCTP <=> dUTP. dCTP + H2O <=> dUTP + Ammonia (R02325, EC 3.5.4.13). Catalysed by dCTP deaminase: Hneap_0990.
* dUDP <=> dUMP. ATP + dUMP <=> ADP + dUDP (R02098, EC 2.7.4.9). Catalysed by dTMP kinase: Hneap_1918.
* D-Lysine <=> 6-Amino-2-oxohexanoate. D-Lysine + 2-Oxo acid <=> 6-Amino-2-oxohexanoate + D-Amino acid (R02851, EC 2.6.1.21). Catalysed by D-alanine transaminase: Hneap_1266.
* L-Serine <=> 5,10-Methylenetetrahydromethanopterin. L-Serine + 5,6,7,8-Tetrahydromethanopterin <=> 5,10-Methylenetetrahydromethanopterin + Glycine + H2O (R09099, EC 2.1.2.1). Catalysed by glycine hydroxymethyltransferase: Hneap_1871.
* N-Acetyl-D-glucosamine <=> N-Acetyl-alpha-D-glucosamine 1-phosphate. N-Acetyl-D-glucosamine + ATP <=> N-Acetyl-alpha-D-glucosamine 1-phosphate + ADP (R08968, EC 2.7.1.162, 2.7.1.-). Catalysed by N-acetylmuramate 1-kinase: Hneap_0296.
* Chitobiose <=> N-Acetyl-D-glucosamine. Chitobiose + H2O <=> 2 N-Acetyl-D-glucosamine (R00022, EC 3.2.1.52). Catalysed by beta-N-acetylhexosaminidase: Hneap_1398.
* Uroporphyrinogen I <=> Coproporphyrinogen I. Uroporphyrinogen I <=> Coproporphyrinogen I + 4 CO2 (R04972, EC 4.1.1.37). Catalysed by uroporphyrinogen decarboxylase: Hneap_1934.
* Heme <=> Heme O. Heme + H2O + trans,trans-Farnesyl diphosphate <=> Heme O + Diphosphate (R07411, EC 2.5.1.141). Catalysed by heme o synthase: Hneap_2402.
* Heme O <=> Heme A. Heme O + H2O + 2 Acceptor <=> Heme A + 2 Reduced acceptor (R07412, EC 1.17.99.9). Catalysed by heme a synthase: Hneap_2398.
* Hydroxyproline <=> L-1-Pyrroline-3-hydroxy-5-carboxylate. Hydroxyproline + NAD+ <=> L-1-Pyrroline-3-hydroxy-5-carboxylate + NADH + H+ (R03291, EC 1.5.1.2). Catalysed by pyrroline-5-carboxylate reductase: Hneap_1839.
* Hydroxyproline <=> L-1-Pyrroline-3-hydroxy-5-carboxylate. Hydroxyproline + NADP+ <=> L-1-Pyrroline-3-hydroxy-5-carboxylate + NADPH + H+ (R03293, EC 1.5.1.2). Catalysed by pyrroline-5-carboxylate reductase: Hneap_1839.
* alpha-D-Ribose 1-phosphate <=> D-Ribose 5-phosphate (R01057, EC 5.4.2.2). Catalysed by phosphoglucomutase: Hneap_1298; phosphomannomutase / phosphoglucomutase: Hneap_0489.
* UMP <=> UTP. UTP + H2O <=> UMP + Diphosphate (R00662, EC 3.6.1.-). Catalysed by nucleoside triphosphate pyrophosphatase: Hneap_1737.
* UMP <=> Uridine. UMP + H2O <=> Uridine + Orthophosphate (R00963, EC 3.1.3.5). Catalysed by 5'/3'-nucleotidase: Hneap_0546.
* UMP <=> Uracil. UMP + Diphosphate <=> Uracil + 5-Phospho-alpha-D-ribose 1-diphosphate (R00966, EC 2.4.2.9). Catalysed by uracil phosphoribosyltransferase: Hneap_0843; pyrimidine operon attenuation protein / uracil phosphoribosyltransferase: Hneap_1354.
* Thiamin diphosphate <=> Thiamin monophosphate. Thiamin diphosphate + H2O <=> Thiamin monophosphate + Orthophosphate (R00615, EC 3.6.1.-). Catalysed by ribosome biogenesis GTPase / thiamine phosphate phosphatase: Hneap_1568.
* Thiamin diphosphate <=> Thiamin triphosphate. Thiamin diphosphate + ADP <=> Thiamin triphosphate + AMP (R11319, EC 2.7.4.3). Catalysed by adenylate kinase: Hneap_1273.
* Inositol 1-phosphate <=> myo-Inositol. Inositol 1-phosphate + H2O <=> myo-Inositol + Orthophosphate (R01185, EC 3.1.3.25). Catalysed by myo-inositol-1(or 4)-monophosphatase: Hneap_0197, Hneap_2186.
* Menaquinone <=> Menaquinol. Menaquinone + H+ + NADH <=> Menaquinol + NAD+ (R02964, EC 1.6.5.2). Catalysed by NAD(P)H dehydrogenase (quinone): Hneap_0737.
* 2-Polyprenyl-6-methoxyphenol <=> 2-Polyprenyl-6-methoxy-1,4-benzoquinone. 2-Polyprenyl-6-methoxyphenol + Oxygen <=> 2-Polyprenyl-6-methoxy-1,4-benzoquinone + H2O (R08773, EC 1.14.13.-). Catalysed by 2-octaprenyl-6-methoxyphenol hydroxylase: Hneap_0893.
* 2-Polyprenyl-6-methoxy-1,4-benzoquinone <=> 2-Polyprenyl-3-methyl-6-methoxy-1,4-benzoquinone. 2-Polyprenyl-6-methoxy-1,4-benzoquinone + S-Adenosyl-L-methionine <=> 2-Polyprenyl-3-methyl-6-methoxy-1,4-benzoquinone + S-Adenosyl-L-homocysteine (R08774). Catalysed by demethylmenaquinone methyltransferase / 2-methoxy-6-polyprenyl-1,4-benzoquinol methylase: Hneap_1326.
* 2-Polyprenyl-3-methyl-6-methoxy-1,4-benzoquinone <=> 2-Polyprenyl-3-methyl-5-hydroxy-6-methoxy-1,4-benzoquinone. 2-Polyprenyl-3-methyl-6-methoxy-1,4-benzoquinone + Reduced acceptor + Oxygen <=> 2-Polyprenyl-3-methyl-5-hydroxy-6-methoxy-1,4-benzoquinone + Acceptor + H2O (R08775, EC 1.14.13.-). Catalysed by 3-demethoxyubiquinol 3-hydroxylase: Hneap_0892.
* Links Ubiquinol and Ubiquinone. 2 Ubiquinol + Oxygen + 4 H+ <=> 2 Ubiquinone + 2 H2O + 4 H+ (R11325, EC 7.1.1.7). Catalysed by cytochrome bd ubiquinol oxidase subunit I: Hneap_1294; cytochrome bd ubiquinol oxidase subunit II: Hneap_1295.
* meso-2,6-Diaminoheptanedioate <=> UDP-N-acetylmuramoyl-L-alanyl-gamma-D-glutamyl-meso-2,6-diaminopimelate. ATP + UDP-N-acetylmuramoyl-L-alanyl-D-glutamate + meso-2,6-Diaminoheptanedioate <=> ADP + Orthophosphate + UDP-N-acetylmuramoyl-L-alanyl-gamma-D-glutamyl-meso-2,6-diaminopimelate (R02788, EC 6.3.2.13). Catalysed by UDP-N-acetylmuramoyl-L-alanyl-D-glutamate--2,6-diaminopimelate ligase: Hneap_0445.
* UDP-N-acetylmuramoyl-L-alanyl-gamma-D-glutamyl-meso-2,6-diaminopimelate <=> UDP-N-acetylmuramoyl-L-alanyl-D-glutamyl-6-carboxy-L-lysyl-D-alanyl-D-alanine. ATP + UDP-N-acetylmuramoyl-L-alanyl-gamma-D-glutamyl-meso-2,6-diaminopimelate + D-Alanyl-D-alanine <=> ADP + Orthophosphate + UDP-N-acetylmuramoyl-L-alanyl-D-glutamyl-6-carboxy-L-lysyl-D-alanyl-D-alanine (R04617, EC 6.3.2.10). Catalysed by UDP-N-acetylmuramoyl-tripeptide--D-alanyl-D-alanine ligase: Hneap_0446.
* UDP-N-acetylmuramoyl-L-alanyl-D-glutamyl-6-carboxy-L-lysyl-D-alanyl-D-alanine <=> Undecaprenyl-diphospho-N-acetylmuramoyl-L-alanyl-D-glutamyl-meso-2,6-diaminopimeloyl-D-alanyl-D-alanine. UDP-N-acetylmuramoyl-L-alanyl-D-glutamyl-6-carboxy-L-lysyl-D-alanyl-D-alanine + di-trans,poly-cis-Undecaprenyl phosphate <=> UMP + Undecaprenyl-diphospho-N-acetylmuramoyl-L-alanyl-D-glutamyl-meso-2,6-diaminopimeloyl-D-alanyl-D-alanine (R05630, EC 2.7.8.13). Catalysed by phospho-N-acetylmuramoyl-pentapeptide-transferase: Hneap_0447.
* Undecaprenyl-diphospho-N-acetylmuramoyl-L-alanyl-D-glutamyl-meso-2,6-diaminopimeloyl-D-alanyl-D-alanine <=> Undecaprenyl-diphospho-N-acetylmuramoyl-(N-acetylglucosamine)-L-alanyl-D-glutamyl-meso-2,6-diaminopimeloyl-D-alanyl-D-alanine. Undecaprenyl-diphospho-N-acetylmuramoyl-L-alanyl-D-glutamyl-meso-2,6-diaminopimeloyl-D-alanyl-D-alanine + UDP-N-acetyl-alpha-D-glucosamine <=> Undecaprenyl-diphospho-N-acetylmuramoyl-(N-acetylglucosamine)-L-alanyl-D-glutamyl-meso-2,6-diaminopimeloyl-D-alanyl-D-alanine + UDP (R05032, EC 2.4.1.227). Catalysed by UDP-N-acetylglucosamine--N-acetylmuramyl-(pentapeptide) pyrophosphoryl-undecaprenol N-acetylglucosamine transferase: Hneap_0450.
* O-Succinyl-L-homoserine <=> L-Homocysteine. O-Succinyl-L-homoserine + Hydrogen sulfide <=> L-Homocysteine + Succinate (R01288, EC 2.5.1.-). Catalysed by O-succinylhomoserine sulfhydrylase: Hneap_1511.
* (Indol-3-yl)acetamide <=> Indole-3-acetate. (Indol-3-yl)acetamide + H2O <=> Indole-3-acetate + Ammonia (R03096, EC 3.5.1.4). Catalysed by amidase: Hneap_0862, Hneap_1592.
* 3-Hydroxyanthranilate <=> Cinnavalininate. 2 3-Hydroxyanthranilate + 4 Oxygen <=> Cinnavalininate + 2 Superoxide + 2 Hydrogen peroxide + 2 H+ (R02670, EC 1.11.1.21). Catalysed by catalase-peroxidase: Hneap_2177.
